Pathway: Metabolic pathways - Frigoribacterium sp. NBH87 (part 2 of 6)
KEGG pathway frn01100
Organism: Frigoribacterium sp. NBH87 (Prokaryotes > Bacteria > Actinomycetota > Frigoribacterium)
Genes are placed on KEGG's reference pathway by orthology. The organism may not use every step.

## Pyrimidine deoxyribonucleotide biosynthesis, UDP => dTTP (module M00938, complete in this genome)
Step 5: dTMP <=> dTDP. ATP + dTMP <=> ADP + dTDP (R02094, EC 2.7.4.9). Catalysed by dTMP kinase: F1C15_13830.
Step 6: dTDP <=> dTTP. ATP + dTDP <=> ADP + dTTP (R02093, EC 2.7.4.6). Catalysed by nucleoside-diphosphate kinase: F1C15_04100.

## Ornithine-ammonia cycle (module M00978, complete in this genome)
Step 1: Ammonia <=> L-Glutamine. ATP + L-Glutamate + Ammonia <=> ADP + Orthophosphate + L-Glutamine (R00253, EC 6.3.1.2). Catalysed by glutamine synthetase: F1C15_01250, glnA (F1C15_01275).
Step 2: L-Glutamine <=> Carbamoyl phosphate. 2 ATP + L-Glutamine + HCO3- + H2O <=> 2 ADP + Orthophosphate + L-Glutamate + Carbamoyl phosphate (R00575, EC 6.3.5.5). Catalysed by carbamoyl-phosphate synthase large subunit: carB (F1C15_01705); carbamoyl-phosphate synthase small subunit: carA (F1C15_01700).
Step 3: Carbamoyl phosphate <=> L-Citrulline. Carbamoyl phosphate + L-Ornithine <=> Orthophosphate + L-Citrulline (R01398, EC 2.1.3.3). Catalysed by ornithine carbamoyltransferase: argF (F1C15_03280).
Step 4: L-Citrulline <=> N-(L-Arginino)succinate. ATP + L-Citrulline + L-Aspartate <=> AMP + Diphosphate + N-(L-Arginino)succinate (R01954, EC 6.3.4.5). Catalysed by argininosuccinate synthase: F1C15_03275.
Step 5: N-(L-Arginino)succinate <=> L-Arginine. N-(L-Arginino)succinate <=> Fumarate + L-Arginine (R01086, EC 4.3.2.1). Catalysed by argininosuccinate lyase: argH (F1C15_03270).
Step 6: L-Arginine <=> CO2 + Ammonia. L-Arginine + 2 H2O <=> L-Ornithine + CO2 + 2 Ammonia (R13308, EC 3.5.3.27). Catalysed by arginine dihydrolase: F1C15_08720.

## Methylcitrate cycle (module M00982, complete in this genome)
Step 1: Oxaloacetate + Propanoyl-CoA <=> 2-Methylcitrate. Reaction R00931. No gene is listed for this step.
Step 2: 2-Methylcitrate <=> 2-Methyl-trans-aconitate. Reaction R11263. No gene is listed for this step.
Step 3: 2-Methyl-trans-aconitate <=> (Z)-But-2-ene-1,2,3-tricarboxylate. Reaction R11264. No gene is listed for this step.
* Alternative to steps 2-3: 2-Methylcitrate <=> (Z)-But-2-ene-1,2,3-tricarboxylate. 2-Methylcitrate <=> (Z)-But-2-ene-1,2,3-tricarboxylate + H2O (R04424, EC 4.2.1.79). Catalysed by 2-methylcitrate dehydratase: F1C15_05580.
Step 4: (Z)-But-2-ene-1,2,3-tricarboxylate <=> (2S,3R)-3-Hydroxybutane-1,2,3-tricarboxylate. (2S,3R)-3-Hydroxybutane-1,2,3-tricarboxylate <=> (Z)-But-2-ene-1,2,3-tricarboxylate + H2O (R04425, EC 4.2.1.99). Catalysed by aconitate hydratase A / 2-methylisocitrate dehydratase: acnA.
Step 5: (2S,3R)-3-Hydroxybutane-1,2,3-tricarboxylate <=> Succinate. (2S,3R)-3-Hydroxybutane-1,2,3-tricarboxylate <=> Pyruvate + Succinate (R00409, EC 4.1.3.30). Catalysed by methylisocitrate lyase: prpB (F1C15_05575).
Step 6: Succinate <=> Fumarate. Quinone + Succinate <=> Hydroquinone + Fumarate (R02164, EC 1.3.5.1). Catalysed by succinate dehydrogenase flavoprotein subunit: F1C15_13935; succinate dehydrogenase iron-sulfur subunit: F1C15_13930; succinate dehydrogenase cytochrome b subunit: sdhC (F1C15_13945); succinate dehydrogenase membrane anchor subunit: F1C15_13940.
Step 7: Fumarate <=> (S)-Malate. (S)-Malate <=> Fumarate + H2O (R01082, EC 4.2.1.2). Catalysed by fumarate hydratase, class II: F1C15_05230.
Step 8: (S)-Malate <=> Oxaloacetate. (S)-Malate + Quinone <=> Oxaloacetate + Hydroquinone (R00361, EC 1.1.5.4). Catalysed by malate dehydrogenase (quinone): F1C15_13745.

## Ornithine biosynthesis, glutamate => ornithine (module M00028, complete in this genome)
Step 1: L-Glutamate <=> N-Acetyl-L-glutamate. Acetyl-CoA + L-Glutamate <=> CoA + N-Acetyl-L-glutamate (R00259, EC 2.3.1.1). Catalysed by amino-acid N-acetyltransferase: F1C15_08595; glutamate N-acetyltransferase / amino-acid N-acetyltransferase: argJ (F1C15_03295).
Step 2: N-Acetyl-L-glutamate <=> N-Acetyl-L-glutamate 5-phosphate. ATP + N-Acetyl-L-glutamate <=> ADP + N-Acetyl-L-glutamate 5-phosphate (R02649, EC 2.7.2.8). Catalysed by acetylglutamate kinase: argB (F1C15_03290).
Step 3: N-Acetyl-L-glutamate 5-phosphate <=> N-Acetyl-L-glutamate 5-semialdehyde. N-Acetyl-L-glutamate 5-semialdehyde + Orthophosphate + NADP+ <=> N-Acetyl-L-glutamate 5-phosphate + NADPH + H+ (R03443, EC 1.2.1.38). Catalysed by N-acetyl-gamma-glutamyl-phosphate reductase: F1C15_03300.
Step 4: N-Acetyl-L-glutamate 5-semialdehyde <=> N-Acetylornithine. N-Acetylornithine + 2-Oxoglutarate <=> N-Acetyl-L-glutamate 5-semialdehyde + L-Glutamate (R02283, EC 2.6.1.11). Catalysed by acetylornithine/N-succinyldiaminopimelate aminotransferase: F1C15_03285.
Step 5: N-Acetylornithine <=> L-Ornithine. N-Acetylornithine + L-Glutamate <=> L-Ornithine + N-Acetyl-L-glutamate (R02282, EC 2.3.1.35). Catalysed by glutamate N-acetyltransferase / amino-acid N-acetyltransferase: argJ.

## Guanine ribonucleotide biosynthesis, IMP => GDP,GTP (module M00050, complete in this genome)
Step 1: IMP <=> Xanthosine 5'-phosphate. IMP + NAD+ + H2O <=> Xanthosine 5'-phosphate + NADH + H+ (R01130, EC 1.1.1.205). Catalysed by IMP dehydrogenase: F1C15_07195, guaB (F1C15_07205).
Step 2: Xanthosine 5'-phosphate <=> GMP. ATP + Xanthosine 5'-phosphate + Ammonia <=> AMP + Diphosphate + GMP (R01230, EC 6.3.5.2). Catalysed by GMP synthase (glutamine-hydrolysing): guaA (F1C15_07165). Alternatively: ATP + Xanthosine 5'-phosphate + L-Glutamine + H2O <=> AMP + Diphosphate + GMP + L-Glutamate (R01231, EC 6.3.5.2). Catalysed by GMP synthase (glutamine-hydrolysing): guaA.
Step 3: GMP <=> GDP. ATP + GMP <=> ADP + GDP (R00332, EC 2.7.4.8). Catalysed by guanylate kinase: F1C15_01715.
Step 4: GDP <=> GTP. ATP + GDP <=> ADP + GTP (R00330, EC 2.7.4.6). Catalysed by nucleoside-diphosphate kinase: F1C15_04100.

## Pyrimidine ribonucleotide biosynthesis, UMP => UDP/UTP,CDP/CTP (module M00052, complete in this genome)
Step 1: UMP <=> UDP. ATP + UMP <=> ADP + UDP (R00158, EC 2.7.4.22). Catalysed by uridylate kinase: F1C15_14755.
Step 2: UDP <=> UTP. ATP + UDP <=> ADP + UTP (R00156, EC 2.7.4.6). Catalysed by nucleoside-diphosphate kinase: F1C15_04100.
Step 3: UTP <=> CTP. ATP + UTP + Ammonia <=> ADP + Orthophosphate + CTP (R00571, EC 6.3.4.2). Catalysed by CTP synthase: F1C15_03215. Alternatively: ATP + UTP + L-Glutamine + H2O <=> ADP + Orthophosphate + CTP + L-Glutamate (R00573, EC 6.3.4.2). Catalysed by CTP synthase: F1C15_03215.
Step 4: CTP <=> CDP. ATP + CDP <=> ADP + CTP (R00570, EC 2.7.4.6). Catalysed by nucleoside-diphosphate kinase: F1C15_04100.

## Coenzyme A biosynthesis, pantothenate => CoA (module M00120, complete in this genome)
Step 1: Pantothenate <=> D-4'-Phosphopantothenate. ATP + Pantothenate <=> ADP + D-4'-Phosphopantothenate (R03018, EC 2.7.1.33). Catalysed by type I pantothenate kinase: F1C15_07310.
Step 2: D-4'-Phosphopantothenate <=> (R)-4'-Phosphopantothenoyl-L-cysteine. CTP + D-4'-Phosphopantothenate + L-Cysteine <=> CMP + Diphosphate + (R)-4'-Phosphopantothenoyl-L-cysteine (R04231, EC 6.3.2.5). Catalysed by phosphopantothenoylcysteine decarboxylase / phosphopantothenate---cysteine ligase: coaBC (F1C15_01510).
Step 3: (R)-4'-Phosphopantothenoyl-L-cysteine <=> Pantetheine 4'-phosphate. (R)-4'-Phosphopantothenoyl-L-cysteine <=> Pantetheine 4'-phosphate + CO2 (R03269, EC 4.1.1.36). Catalysed by phosphopantothenoylcysteine decarboxylase / phosphopantothenate---cysteine ligase: coaBC.
Step 4: Pantetheine 4'-phosphate <=> Dephospho-CoA. ATP + Pantetheine 4'-phosphate <=> Diphosphate + Dephospho-CoA (R03035, EC 2.7.7.3). Catalysed by pantetheine-phosphate adenylyltransferase: coaD (F1C15_14590).
Step 5: Dephospho-CoA <=> CoA. ATP + Dephospho-CoA <=> ADP + CoA (R00130, EC 2.7.1.24). Catalysed by dephospho-CoA kinase: F1C15_01885.

## Adenine ribonucleotide biosynthesis, IMP => ADP,ATP (module M00049, complete in this genome)
Step 1: IMP <=> N6-(1,2-Dicarboxyethyl)-AMP. GTP + IMP + L-Aspartate <=> GDP + Orthophosphate + N6-(1,2-Dicarboxyethyl)-AMP (R01135, EC 6.3.4.4). Catalysed by adenylosuccinate synthase: F1C15_10560.
Step 2: N6-(1,2-Dicarboxyethyl)-AMP <=> AMP. N6-(1,2-Dicarboxyethyl)-AMP <=> Fumarate + AMP (R01083, EC 4.3.2.2). Catalysed by adenylosuccinate lyase: purB.
Step 3: AMP <=> ADP. ATP + AMP <=> 2 ADP (R00127, EC 2.7.4.3). Catalysed by adenylate kinase: F1C15_07390.
Step 4: ADP <=> ATP. ATP + NDP <=> ADP + Nucleoside triphosphate (R00331, EC 2.7.4.6). Catalysed by nucleoside-diphosphate kinase: F1C15_04100.

## Formaldehyde assimilation, ribulose monophosphate pathway (module M00345, complete in this genome)
Step 1: D-Ribulose 5-phosphate + Formaldehyde <=> D-arabino-Hex-3-ulose 6-phosphate (R05338, EC 4.1.2.43). Catalysed by 3-hexulose-6-phosphate synthase: F1C15_08050.
Step 2: D-arabino-Hex-3-ulose 6-phosphate <=> D-Fructose 6-phosphate (R05339, EC 5.3.1.27). Catalysed by 6-phospho-3-hexuloisomerase: F1C15_08055.
Step 3: D-Fructose 6-phosphate <=> D-Fructose 1,6-bisphosphate. Reaction R00756 (F1C15_08765), as in step 3 of module M00001.
Step 4: D-Fructose 1,6-bisphosphate <=> D-Glyceraldehyde 3-phosphate. Reaction R01068 (fbaA), as in step 4 of module M00001.

## UDP-Glc biosynthesis, Glc => UDP-Glc (module M00549, complete in this genome)
Step 1: alpha-D-Glucose <=> alpha-D-Glucose 6-phosphate. Reaction R01786 (F1C15_06450, F1C15_02565), as in step 1 of module M00001. Alternatively: Reaction R02189 (F1C15_01235), as in step 1 of module M00001.
Step 2: alpha-D-Glucose 6-phosphate <=> D-Glucose 1-phosphate. D-Glucose 1-phosphate <=> alpha-D-Glucose 6-phosphate (R00959, EC 5.4.2.2). Catalysed by phosphoglucomutase: F1C15_11285.
Step 3: D-Glucose 1-phosphate <=> UDP-glucose. UTP + D-Glucose 1-phosphate <=> Diphosphate + UDP-glucose (R00289, EC 2.7.7.9). Catalysed by UTP--glucose-1-phosphate uridylyltransferase: galU (F1C15_05755).

## Glycine cleavage system (module M00621, complete in this genome)
Step 1: Glycine + Lipoylprotein <=> [Protein]-S8-aminomethyldihydrolipoyllysine + CO2 (R03425, EC 1.4.4.2). Catalysed by glycine cleavage system P protein (glycine dehydrogenase): gcvP (F1C15_04965).
Step 2: [Protein]-S8-aminomethyldihydrolipoyllysine + Tetrahydrofolate <=> Dihydrolipoylprotein + 5,10-Methylenetetrahydrofolate + Ammonia (R04125, EC 2.1.2.10). Catalysed by glycine cleavage system T protein (aminomethyltransferase): gcvT (F1C15_04975).
Step 3: Dihydrolipoylprotein <=> Lipoylprotein. Dihydrolipoylprotein + NAD+ <=> Lipoylprotein + NADH + H+ (R03815, EC 1.8.1.4). Catalysed by dihydrolipoyl dehydrogenase: lpdA (F1C15_01300).
Step 4: From the substrate of step 2: Glycine + Tetrahydrofolate <=> Ammonia + 5,10-Methylenetetrahydrofolate. Glycine + Tetrahydrofolate + NAD+ <=> 5,10-Methylenetetrahydrofolate + Ammonia + CO2 + NADH + H+ (R01221, EC 1.4.1.27). Catalysed by glycine cleavage system P protein (glycine dehydrogenase): gcvP; dihydrolipoyl dehydrogenase: lpdA; glycine cleavage system T protein (aminomethyltransferase): gcvT; glycine cleavage system H protein: gcvH (F1C15_04970).

## Galactose degradation, Leloir pathway, galactose => alpha-D-glucose-1P (module M00632, complete in this genome)
Step 1: D-Galactose <=> alpha-D-Galactose (R10619, EC 5.1.3.3). Catalysed by aldose 1-epimerase: F1C15_06665, F1C15_12785.
Step 2: alpha-D-Galactose <=> alpha-D-Galactose 1-phosphate. ATP + alpha-D-Galactose <=> ADP + alpha-D-Galactose 1-phosphate (R01092, EC 2.7.1.6). Catalysed by galactokinase: galK (F1C15_06680).
Step 3: alpha-D-Galactose 1-phosphate + UDP-glucose <=> UDP-alpha-D-galactose + D-Glucose 1-phosphate. UDP-glucose + alpha-D-Galactose 1-phosphate <=> D-Glucose 1-phosphate + UDP-alpha-D-galactose (R00955, EC 2.7.7.12). Catalysed by UDPglucose--hexose-1-phosphate uridylyltransferase: galT (F1C15_06675).
Step 4: UDP-alpha-D-galactose <=> UDP-glucose. UDP-glucose <=> UDP-alpha-D-galactose (R00291, EC 5.1.3.2). Catalysed by UDP-glucose 4-epimerase: F1C15_08370, F1C15_11440, F1C15_14175, galE (F1C15_14235).

## Serine biosynthesis, glycerate-3P => serine (module M00020, complete in this genome)
Step 1: 3-Phospho-D-glycerate <=> 3-Phosphonooxypyruvate. 3-Phospho-D-glycerate + NAD+ <=> 3-Phosphonooxypyruvate + NADH + H+ (R01513, EC 1.1.1.95). Catalysed by D-3-phosphoglycerate dehydrogenase / 2-oxoglutarate reductase: F1C15_14500.
Step 2: 3-Phosphonooxypyruvate <=> O-Phospho-L-serine. O-Phospho-L-serine + 2-Oxoglutarate <=> 3-Phosphonooxypyruvate + L-Glutamate (R04173, EC 2.6.1.52). Catalysed by phosphoserine aminotransferase: F1C15_06250.
Step 3: O-Phospho-L-serine <=> L-Serine. O-Phospho-L-serine + H2O <=> L-Serine + Orthophosphate (R00582, EC 3.1.3.3). Catalysed by phosphoserine phosphatase: serB (F1C15_02045).

## C10-C20 isoprenoid biosynthesis, bacteria (module M00364, complete in this genome)
Step 1: Dimethylallyl diphosphate + Isopentenyl diphosphate <=> Geranyl diphosphate. Dimethylallyl diphosphate + Isopentenyl diphosphate <=> Diphosphate + Geranyl diphosphate (R01658, EC 2.5.1.1). Catalysed by geranylgeranyl diphosphate synthase, type I: F1C15_02535; geranylgeranyl diphosphate synthase, type II: F1C15_10105.
Step 2: Geranyl diphosphate + Isopentenyl diphosphate <=> trans,trans-Farnesyl diphosphate. Geranyl diphosphate + Isopentenyl diphosphate <=> Diphosphate + trans,trans-Farnesyl diphosphate (R02003, EC 2.5.1.10). Catalysed by geranylgeranyl diphosphate synthase, type I: F1C15_02535; geranylgeranyl diphosphate synthase, type II: F1C15_10105.
Step 3: trans,trans-Farnesyl diphosphate + Isopentenyl diphosphate <=> Geranylgeranyl diphosphate. trans,trans-Farnesyl diphosphate + Isopentenyl diphosphate <=> Diphosphate + Geranylgeranyl diphosphate (R02061, EC 2.5.1.29). Catalysed by geranylgeranyl diphosphate synthase, type I: F1C15_02535; geranylgeranyl diphosphate synthase, type II: F1C15_10105.

## Proline biosynthesis, glutamate => proline (module M00015, complete in this genome)
Step 1: L-Glutamate <=> L-Glutamyl 5-phosphate. ATP + L-Glutamate <=> ADP + L-Glutamyl 5-phosphate (R00239, EC 2.7.2.11). Catalysed by glutamate 5-kinase: proB (F1C15_04050).
Step 2: L-Glutamyl 5-phosphate <=> L-Glutamate 5-semialdehyde. L-Glutamate 5-semialdehyde + Orthophosphate + NADP+ <=> L-Glutamyl 5-phosphate + NADPH + H+ (R03313, EC 1.2.1.41). Catalysed by glutamate-5-semialdehyde dehydrogenase: F1C15_04045.
Step 3: L-Glutamate 5-semialdehyde <=> (S)-1-Pyrroline-5-carboxylate. L-Glutamate 5-semialdehyde <=> (S)-1-Pyrroline-5-carboxylate + H2O (R03314). Non-enzymatic.
Step 4: (S)-1-Pyrroline-5-carboxylate <=> L-Proline. L-Proline + NADP+ <=> (S)-1-Pyrroline-5-carboxylate + NADPH + H+ (R01251, EC 1.5.1.2). Catalysed by pyrroline-5-carboxylate reductase: proC (F1C15_13210).

## GDP-Man biosynthesis, Fru-6P => GDP-Man (module M01000, complete in this genome)
Step 1: D-Fructose 6-phosphate <=> D-Mannose 6-phosphate. D-Mannose 6-phosphate <=> D-Fructose 6-phosphate (R00772, EC 5.3.1.8). Catalysed by mannose-6-phosphate isomerase: manA (F1C15_14230).
Step 2: D-Mannose 6-phosphate <=> D-Mannose 1-phosphate (R01818, EC 5.4.2.8). Catalysed by phosphomannomutase: F1C15_14005, F1C15_14265.
Step 3: D-Mannose 1-phosphate <=> GDP-mannose. GTP + D-Mannose 1-phosphate <=> Diphosphate + GDP-mannose (R00885, EC 2.7.7.13). Catalysed by mannose-1-phosphate guanylyltransferase: F1C15_13955.

## Cysteine biosynthesis, serine => cysteine (module M00021, complete in this genome)
Step 1: L-Serine <=> O-Acetyl-L-serine. L-Serine + Acetyl-CoA <=> O-Acetyl-L-serine + CoA (R00586, EC 2.3.1.30). Catalysed by serine O-acetyltransferase: F1C15_12585.
Step 2: O-Acetyl-L-serine + Hydrogen sulfide <=> L-Cysteine. O-Acetyl-L-serine + Hydrogen sulfide <=> L-Cysteine + Acetate (R00897, EC 2.5.1.47). Catalysed by cysteine synthase: cysK (F1C15_12580).

## Phosphate acetyltransferase-acetate kinase pathway, acetyl-CoA => acetate (module M00579, complete in this genome)
Step 1: Acetyl-CoA <=> Acetyl phosphate. Acetyl-CoA + Orthophosphate <=> CoA + Acetyl phosphate (R00230, EC 2.3.1.8). Catalysed by phosphate acetyltransferase: F1C15_13665.
Step 2: Acetyl phosphate <=> Acetate. ATP + Acetate <=> ADP + Acetyl phosphate (R00315, EC 2.7.2.1). Catalysed by acetate kinase: F1C15_13670.

## Proline degradation, proline => glutamate (module M00970, complete in this genome)
Step 1: L-Proline <=> (S)-1-Pyrroline-5-carboxylate. L-Proline + Quinone <=> (S)-1-Pyrroline-5-carboxylate + Hydroquinone (R01253, EC 1.5.5.2). Catalysed by RHH-type transcriptional regulator, proline utilization regulon repressor / proline dehydrogenase / delta 1-pyrroline-5-carboxylate dehydrogenase: F1C15_06385, F1C15_08730.
Step 2: (S)-1-Pyrroline-5-carboxylate <=> L-Glutamate 5-semialdehyde. L-Glutamate 5-semialdehyde <=> (S)-1-Pyrroline-5-carboxylate + H2O (R03314). Non-enzymatic.
Step 3: L-Glutamate 5-semialdehyde <=> L-Glutamate. L-Glutamate 5-semialdehyde + NADP+ + H2O <=> L-Glutamate + NADPH + H+ (R13148, EC 1.2.1.88). Catalysed by RHH-type transcriptional regulator, proline utilization regulon repressor / proline dehydrogenase / delta 1-pyrroline-5-carboxylate dehydrogenase: F1C15_06385, F1C15_08730.

## Citrate cycle (TCA cycle, Krebs cycle) (module M00009, partly present)
Step 1: Acetyl-CoA + Oxaloacetate <=> Citrate. Reaction R00351 (F1C15_04895), as in step 1 of module M00010.
Step 2: Citrate <=> Isocitrate. Reaction R01325 (acnA), as in step 2 of module M00010. Then: Reaction R01900 (acnA), as in step 2 of module M00010. Alternatively: Reaction R01324 (acnA), as in step 2 of module M00010.
Step 3: Isocitrate <=> 2-Oxoglutarate. Reaction R01899 (F1C15_08220), as in step 3 of module M00010. Then: Reaction R00268 (F1C15_08220), as in step 3 of module M00010. Alternatively: Reaction R00267 (F1C15_08220), as in step 3 of module M00010.
Step 4: 2-Oxoglutarate + Enzyme N6-(lipoyl)lysine => [Dihydrolipoyllysine-residue succinyltransferase] S-succinyldihydrolipoyllysine. Reaction R00621 then R03316 or R01700. No gene is listed for this step.
Step 5: [Dihydrolipoyllysine-residue succinyltransferase] S-succinyldihydrolipoyllysine => Succinyl-CoA + Enzyme N6-(dihydrolipoyl)lysine. Reaction R02570. No gene is listed for this step.
Step 6: Enzyme N6-(dihydrolipoyl)lysine <=> Enzyme N6-(lipoyl)lysine. Enzyme N6-(dihydrolipoyl)lysine + NAD+ <=> Enzyme N6-(lipoyl)lysine + NADH + H+ (R07618, EC 1.8.1.4). Catalysed by dihydrolipoyl dehydrogenase: lpdA.
Step 7: Succinyl-CoA <=> Succinate. ATP + Succinate + CoA <=> ADP + Orthophosphate + Succinyl-CoA (R00405, EC 6.2.1.5). Catalysed by succinyl-CoA synthetase alpha subunit: sucD (F1C15_07055); succinyl-CoA synthetase beta subunit: sucC (F1C15_07060).
Step 8: Succinate <=> Fumarate. Reaction R02164 (F1C15_13935, F1C15_13930, sdhC, F1C15_13940), as in step 6 of module M00982.
Step 9: Fumarate <=> (S)-Malate. Reaction R01082 (F1C15_05230), as in step 7 of module M00982.
Step 10: (S)-Malate <=> Oxaloacetate. Reaction R00361 (F1C15_13745), as in step 8 of module M00982.

## Reductive pentose phosphate cycle (Calvin cycle) (module M00165, partly present)
Step 1: CO2 + D-Ribulose 1,5-bisphosphate <=> 3-Phospho-D-glycerate. Reaction R00024. No gene is listed for this step.
Step 2: 3-Phospho-D-glycerate <=> 3-Phospho-D-glyceroyl phosphate. Reaction R01512 (F1C15_01925), as in step 7 of module M00001.
Step 3: 3-Phospho-D-glyceroyl phosphate <=> D-Glyceraldehyde 3-phosphate. Reaction R01061 (gap), as in step 6 of module M00001.
Step 4: D-Glyceraldehyde 3-phosphate <=> Glycerone phosphate. Reaction R01015 (F1C15_01930, F1C15_12630), as in step 5 of module M00001.
Step 5: D-Glyceraldehyde 3-phosphate + Glycerone phosphate <=> D-Fructose 1,6-bisphosphate. Reaction R01068 (fbaA), as in step 4 of module M00001.
Step 6: D-Fructose 1,6-bisphosphate <=> D-Fructose 6-phosphate. D-Fructose 1,6-bisphosphate + H2O <=> D-Fructose 6-phosphate + Orthophosphate (R00762, EC 3.1.3.11). Catalysed by fructose-1,6-bisphosphatase II: glpX (F1C15_05185).
Step 7: D-Fructose 6-phosphate + D-Glyceraldehyde 3-phosphate <=> D-Erythrose 4-phosphate + D-Xylulose 5-phosphate. Reaction R01067 (F1C15_01970), as in step 8 of module M00004.
Step 8: D-Erythrose 4-phosphate + Glycerone phosphate <=> Sedoheptulose 1,7-bisphosphate. Sedoheptulose 1,7-bisphosphate <=> Glycerone phosphate + D-Erythrose 4-phosphate (R01829, EC 4.1.2.13). Catalysed by fructose-bisphosphate aldolase, class II: fbaA.
Step 9: From the product of step 7: D-Erythrose 4-phosphate + D-Fructose 6-phosphate <=> Sedoheptulose 7-phosphate + D-Glyceraldehyde 3-phosphate. Reaction R08575 (tal, F1C15_06180), as in step 7 of module M00004.
Step 10: From the product of step 8: Sedoheptulose 1,7-bisphosphate <=> Sedoheptulose 7-phosphate. Reaction R01845. No gene is listed for this step.
Step 11: Sedoheptulose 7-phosphate + D-Glyceraldehyde 3-phosphate <=> D-Ribose 5-phosphate + D-Xylulose 5-phosphate. Reaction R01641 (F1C15_01970), as in step 6 of module M00004.
Step 12: D-Ribose 5-phosphate <=> D-Ribulose 5-phosphate. Reaction R01056 (F1C15_04260, F1C15_12625), as in step 5 of module M00004.
Step 13: From the product of step 11: D-Xylulose 5-phosphate <=> D-Ribulose 5-phosphate. Reaction R01529 (rpe), as in step 4 of module M00004.
Step 14: D-Ribulose 5-phosphate <=> D-Ribulose 1,5-bisphosphate. Reaction R01523. No gene is listed for this step.

## Tetrahydrofolate biosynthesis, GTP => THF (module M00126, partly present)
Step 1: GTP <=> Formamidopyrimidine nucleoside triphosphate. GTP + H2O <=> Formamidopyrimidine nucleoside triphosphate (R00428, EC 3.5.4.16). Catalysed by GTP cyclohydrolase IA: F1C15_02315.
Step 2: Formamidopyrimidine nucleoside triphosphate <=> 2,5-Diaminopyrimidine nucleoside triphosphate. Formamidopyrimidine nucleoside triphosphate + H2O <=> 2,5-Diaminopyrimidine nucleoside triphosphate + Formate (R05046, EC 3.5.4.16). Catalysed by GTP cyclohydrolase IA: F1C15_02315.
Step 3: 2,5-Diaminopyrimidine nucleoside triphosphate <=> 2,5-Diamino-6-(5'-triphosphoryl-3',4'-trihydroxy-2'-oxopentyl)-amino-4-oxopyrimidine (R05048, EC 3.5.4.16). Catalysed by GTP cyclohydrolase IA: F1C15_02315.
Step 4: 2,5-Diamino-6-(5'-triphosphoryl-3',4'-trihydroxy-2'-oxopentyl)-amino-4-oxopyrimidine <=> 7,8-Dihydroneopterin 3'-triphosphate. 7,8-Dihydroneopterin 3'-triphosphate + H2O <=> 2,5-Diamino-6-(5'-triphosphoryl-3',4'-trihydroxy-2'-oxopentyl)-amino-4-oxopyrimidine (R04639, EC 3.5.4.16). Catalysed by GTP cyclohydrolase IA: F1C15_02315.
Step 5: 7,8-Dihydroneopterin 3'-triphosphate <=> Dihydroneopterin phosphate. Reaction R04638. No gene is listed for this step.
Step 6: Dihydroneopterin phosphate <=> 7,8-Dihydroneopterin. Reaction R04621. No gene is listed for this step.
* Alternative to steps 5-6: 7,8-Dihydroneopterin 3'-triphosphate <=> 7,8-Dihydroneopterin. 7,8-Dihydroneopterin 3'-triphosphate + 3 H2O <=> 7,8-Dihydroneopterin + 3 Orthophosphate (R04620, EC 3.1.3.1). Catalysed by alkaline phosphatase: phoA (F1C15_11775).
Step 7: 7,8-Dihydroneopterin <=> 6-(Hydroxymethyl)-7,8-dihydropterin. 7,8-Dihydroneopterin <=> Glycolaldehyde + 6-(Hydroxymethyl)-7,8-dihydropterin (R03504, EC 4.1.2.25). Catalysed by 7,8-dihydroneopterin aldolase/epimerase/oxygenase: folB (F1C15_08660).
Step 8: 6-(Hydroxymethyl)-7,8-dihydropterin <=> 6-Hydroxymethyl-7,8-dihydropterin diphosphate. ATP + 6-(Hydroxymethyl)-7,8-dihydropterin <=> AMP + 6-Hydroxymethyl-7,8-dihydropterin diphosphate (R03503, EC 2.7.6.3). Catalysed by 2-amino-4-hydroxy-6-hydroxymethyldihydropteridine diphosphokinase: folK (F1C15_08655).
Step 9: From the product of step 7: 6-(Hydroxymethyl)-7,8-dihydropterin <=> Dihydropteroate. 6-(Hydroxymethyl)-7,8-dihydropterin + 4-Aminobenzoate <=> Dihydropteroate + H2O (R03066, EC 2.5.1.15). Catalysed by dihydropteroate synthase: folP (F1C15_02320), folP (F1C15_08665).
Step 10: From the product of step 8: 6-Hydroxymethyl-7,8-dihydropterin diphosphate <=> Dihydropteroate. 6-Hydroxymethyl-7,8-dihydropterin diphosphate + 4-Aminobenzoate <=> Diphosphate + Dihydropteroate (R03067, EC 2.5.1.15). Catalysed by dihydropteroate synthase: folP.
Step 11: Dihydropteroate <=> Dihydrofolate. ATP + Dihydropteroate + L-Glutamate <=> ADP + Orthophosphate + Dihydrofolate (R02237, EC 6.3.2.12, 6.3.2.17). Catalysed by dihydrofolate synthase / folylpolyglutamate synthase: F1C15_04110.
Step 12: Dihydrofolate <=> Tetrahydrofolate. Reaction R00936 or R00939. No gene is listed for this step.

## Heme biosynthesis, plants and bacteria, glutamate => heme (module M00121, partly present)
Step 1: L-Glutamate <=> L-Glutamyl-tRNA(Glu). tRNA(Glu) + L-Glutamate + ATP <=> L-Glutamyl-tRNA(Glu) + Diphosphate + AMP (R05578, EC 6.1.1.17). Catalysed by glutamyl-tRNA synthetase: F1C15_10635.
Step 2: L-Glutamyl-tRNA(Glu) <=> (S)-4-Amino-5-oxopentanoate. L-Glutamyl-tRNA(Glu) + NADPH + H+ <=> (S)-4-Amino-5-oxopentanoate + tRNA(Glu) + NADP+ (R04109, EC 1.2.1.70). Catalysed by glutamyl-tRNA reductase: F1C15_08845.
Step 3: (S)-4-Amino-5-oxopentanoate <=> 5-Aminolevulinate. 5-Aminolevulinate <=> (S)-4-Amino-5-oxopentanoate (R02272, EC 5.4.3.8). Catalysed by glutamate-1-semialdehyde 2,1-aminomutase: hemL (F1C15_08790).
Step 4: 5-Aminolevulinate <=> Porphobilinogen. 2 5-Aminolevulinate <=> Porphobilinogen + 2 H2O (R00036, EC 4.2.1.24). Catalysed by porphobilinogen synthase: hemB (F1C15_08795).
Step 5: Porphobilinogen <=> Hydroxymethylbilane. 4 Porphobilinogen + H2O <=> Hydroxymethylbilane + 4 Ammonia (R00084, EC 2.5.1.61). Catalysed by hydroxymethylbilane synthase: hemC (F1C15_08805).
Step 6: Hydroxymethylbilane <=> Uroporphyrinogen III. Hydroxymethylbilane <=> Uroporphyrinogen III + H2O (R03165, EC 4.2.1.75). Catalysed by uroporphyrinogen-III synthase: F1C15_08800.
Step 7: Uroporphyrinogen III <=> Coproporphyrinogen III. Uroporphyrinogen III <=> Coproporphyrinogen III + 4 CO2 (R03197, EC 4.1.1.37). Catalysed by uroporphyrinogen decarboxylase: hemE (F1C15_08835).
Step 8: Coproporphyrinogen III <=> Protoporphyrinogen IX. Reaction R03220 or R06895. No gene is listed for this step.
Step 9: Protoporphyrinogen IX <=> Protoporphyrin. Protoporphyrinogen IX + 3 Oxygen <=> Protoporphyrin + 3 Hydrogen peroxide (R03222, EC 1.3.3.4). Catalysed by protoporphyrinogen/coproporphyrinogen III oxidase: F1C15_08830.
Step 10: Protoporphyrin <=> Heme. Protoporphyrin + Fe2+ <=> Heme + 2 H+ (R00310, EC 4.98.1.1). Catalysed by protoporphyrin/coproporphyrin ferrochelatase: F1C15_08810.

## Heme biosynthesis, bacteria, glutamyl-tRNA => coproporphyrin III => heme (module M00926, partly present)
Step 1: L-Glutamyl-tRNA(Glu) <=> (S)-4-Amino-5-oxopentanoate. Reaction R04109 (F1C15_08845), as in step 2 of module M00121.
Step 2: (S)-4-Amino-5-oxopentanoate <=> 5-Aminolevulinate. Reaction R02272 (hemL), as in step 3 of module M00121.
Step 3: 5-Aminolevulinate <=> Porphobilinogen. Reaction R00036 (hemB), as in step 4 of module M00121.
Step 4: Porphobilinogen <=> Hydroxymethylbilane. Reaction R00084 (hemC), as in step 5 of module M00121.
Step 5: Hydroxymethylbilane <=> Uroporphyrinogen III. Reaction R03165 (F1C15_08800), as in step 6 of module M00121.
Step 6: Uroporphyrinogen III <=> Coproporphyrinogen III. Reaction R03197 (hemE), as in step 7 of module M00121.
Step 7: Coproporphyrinogen III <=> Coproporphyrin III. Coproporphyrinogen III + 3 Oxygen <=> Coproporphyrin III + 3 Hydrogen peroxide (R04178, EC 1.3.3.15). Catalysed by protoporphyrinogen/coproporphyrinogen III oxidase: F1C15_08830.
Step 8: Coproporphyrin III <=> Fe-coproporphyrin III. Fe-coproporphyrin III + 2 H+ <=> Coproporphyrin III + Fe2+ (R11329, EC 4.99.1.9). Catalysed by protoporphyrin/coproporphyrin ferrochelatase: F1C15_08810.
Step 9: Fe-coproporphyrin III <=> Heme. Reaction R11522. No gene is listed for this step.

## Menaquinone biosynthesis, chorismate (+ polyprenyl-PP) => menaquinol (module M00116, partly present)
Step 1: Chorismate <=> Isochorismate (R01717, EC 5.4.4.2). Catalysed by menaquinone-specific isochorismate synthase: F1C15_13325.
Step 2: Isochorismate <=> 2-Succinyl-5-enolpyruvyl-6-hydroxy-3-cyclohexene-1-carboxylate. Isochorismate + 2-Oxoglutarate <=> 2-Succinyl-5-enolpyruvyl-6-hydroxy-3-cyclohexene-1-carboxylate + CO2 (R08165, EC 2.2.1.9). Catalysed by 2-succinyl-5-enolpyruvyl-6-hydroxy-3-cyclohexene-1-carboxylate synthase: menD (F1C15_13310).
Step 3: 2-Succinyl-5-enolpyruvyl-6-hydroxy-3-cyclohexene-1-carboxylate <=> (1R,6R)-6-Hydroxy-2-succinylcyclohexa-2,4-diene-1-carboxylate. Reaction R08166. No gene is listed for this step.
Step 4: (1R,6R)-6-Hydroxy-2-succinylcyclohexa-2,4-diene-1-carboxylate <=> 2-Succinylbenzoate. 2-Succinylbenzoate + H2O <=> (1R,6R)-6-Hydroxy-2-succinylcyclohexa-2,4-diene-1-carboxylate (R04031, EC 4.2.1.113). Catalysed by o-succinylbenzoate synthase: F1C15_13275.
Step 5: 2-Succinylbenzoate <=> 2-Succinylbenzoyl-CoA. ATP + 2-Succinylbenzoate + CoA <=> AMP + Diphosphate + 2-Succinylbenzoyl-CoA (R04030, EC 6.2.1.26). Catalysed by o-succinylbenzoate---CoA ligase: F1C15_13290.
Step 6: 2-Succinylbenzoyl-CoA <=> 1,4-Dihydroxy-2-naphthoyl-CoA. 2-Succinylbenzoyl-CoA <=> 1,4-Dihydroxy-2-naphthoyl-CoA + H2O (R07263, EC 4.1.3.36). Catalysed by naphthoate synthase: F1C15_13285.
Step 7: 1,4-Dihydroxy-2-naphthoyl-CoA <=> 1,4-Dihydroxy-2-naphthoate. Reaction R07262. No gene is listed for this step.
